AGORA 1.03 Aneurinibacillus aneurinilyticus ATCC 12856: Glycolysis/gluconeogenesis
Organism: Aneurinibacillus aneurinilyticus ATCC 12856
27 reactions and 47 genes.

reaction | equation | compartment | EC | gene rule | PMID
ALCD2x: alcohol dehydrogenase (ethanol) | ethanol + NAD+ <-> acetaldehyde + H+ + NADH | cytosol | 1.1.1.1, 1.1.1.71 | (g.216026.CDS.5582 or g.216026.CDS.3527 or g.216026.CDS.3472) or (g.216026.CDS.3472 or g.216026.CDS.5582 or g.216026.CDS.3527) | -
ALDD2x: Aldehyde Dehydrogenase (Acetaldehyde, NAD) | acetaldehyde + H2O + NAD+ -> acetate + 2 H+ + NADH | cytosol | 1.2.1.3, 1.2.1.5 | g.216026.CDS.4644 or g.216026.CDS.1643 or g.216026.CDS.2863 or g.216026.CDS.4960 or g.216026.CDS.4824 or g.216026.CDS.1229 or g.216026.CDS.4695 or g.216026.CDS.719 or g.216026.CDS.623 | -
ACS: Acetyl Coenzyme A Synthetase | acetate + ATP + CoA -> Acetyl-CoA + AMP + Diphosphate | cytosol | 6.2.1.1 | g.216026.CDS.5228 or g.216026.CDS.1850 or g.216026.CDS.1124 | -
PDHbr: pyruvate dehydrogenase (dihydrolipoamide) reversible | S-Acetyldihydrolipoamide + CoA <-> Acetyl-CoA + dihydrolipoamide | cytosol | 2.3.1.12, 2.3.1.168 | g.216026.CDS.3610 or (g.216026.CDS.1828 or g.216026.CDS.2594) | -
PDHc: pyruvate dehydrogenase (dihydrolipoamide dehydrogenase) | dihydrolipoamide + NAD+ -> H+ + lipoamide + NADH | cytosol | - | g.216026.CDS.4974 or g.216026.CDS.3395 or (g.216026.CDS.1993 or g.216026.CDS.2257) | -
PDHa: pyruvate dehydrogenase (lipoamide) | H+ + lipoamide + pyruvate -> S-Acetyldihydrolipoamide + CO2 | cytosol | 1.2.4.1 | - | -
ENO: Enolase | D-Glycerate 2-phosphate <-> H2O + Phosphoenolpyruvate | cytosol | 4.2.1.11 | g.216026.CDS.313 or (g.216026.CDS.952 or g.216026.CDS.1578) | -
PYK: Pyruvate Kinase | ADP + H+ + Phosphoenolpyruvate -> ATP + pyruvate | cytosol | 2.7.1.40 | g.216026.CDS.3691 | -
LDH_L: L-Lactate Dehydrogenase | (S)-lactate + NAD+ <-> H+ + NADH + pyruvate | cytosol | 1.1.1.27 | g.216026.CDS.3787 or g.216026.CDS.3787 | -
PPDK: Pyruvate,phosphate dikinase. | ATP + phosphate + pyruvate -> AMP + H+ + Phosphoenolpyruvate + Diphosphate | cytosol | 2.7.9.1 | g.216026.CDS.3827 | -
PPS: phosphoenolpyruvate synthase | ATP + H2O + pyruvate -> AMP + 2 H+ + Phosphoenolpyruvate + phosphate | cytosol | 2.7.9.2 | g.216026.CDS.1364 or g.216026.CDS.471 or g.216026.CDS.2014 or g.216026.CDS.912 or g.216026.CDS.3967 | -
HEX1: Hexokinase (D-Glucose:ATP) | ATP + D-glucose -> ADP + D-Glucose 6-phosphate + H+ | cytosol | 2.7.1.1, 2.7.1.2 | g.216026.CDS.1201 | -
G6PI: alpha-D-Glucose 6-phosphate ketol-isomerase | D-Glucose 6-phosphate <-> beta-D-glucose 6-phosphate | cytosol | 5.1.3.15, 5.3.1.9 | g.216026.CDS.1469 | -
G6PI3: beta-D-Glucose 6-phosphate ketol-isomerase | beta-D-glucose 6-phosphate <-> D-Fructose 6-phosphate | cytosol | 5.3.1.9 | g.216026.CDS.1469 | -
PFK: Phosphofructokinase | ATP + D-Fructose 6-phosphate -> ADP + D-Fructose 1,6-bisphosphate + H+ | cytosol | 2.7.1.11 | g.216026.CDS.1000 | -
FBA: Fructose-Bisphosphate Aldolase | D-Fructose 1,6-bisphosphate <-> Dihydroxyacetone phosphate + Glyceraldehyde 3-phosphate | cytosol | 4.1.2.13 | g.216026.CDS.4787 | -
TPI: Triose-Phosphate Isomerase | Dihydroxyacetone phosphate <-> Glyceraldehyde 3-phosphate | cytosol | 5.3.1.1 | g.216026.CDS.888 | -
GAPD: Glyceraldehyde-3-Phosphate Dehydrogenase | Glyceraldehyde 3-phosphate + NAD+ + phosphate <-> 3-Phospho-D-glyceroyl phosphate + H+ + NADH | cytosol | 1.2.1.12, 1.2.1.59 | g.216026.CDS.624 or g.216026.CDS.3415 | -
DPGM: Diphosphoglyceromutase | 3-Phospho-D-glyceroyl phosphate <-> 2,3-bisphosphonato-D-glycerate(5-) + H+ | cytosol | 5.4.2.4 | g.216026.CDS.1587 | -
PGK: Phosphoglycerate Kinase | 3-Phospho-D-glycerate + ATP <-> 3-Phospho-D-glyceroyl phosphate + ADP | cytosol | 2.7.2.3 | g.216026.CDS.528 | -
FBP: Fructose-Bisphosphatase | D-Fructose 1,6-bisphosphate + H2O -> D-Fructose 6-phosphate + phosphate | cytosol | 3.1.3.11 | g.216026.CDS.4076 | -
PGI: Glucose-6-Phosphate Isomerase | D-Glucose 6-phosphate <-> D-Fructose 6-phosphate | cytosol | 5.3.1.9 | g.216026.CDS.1469 | -
PGMT: Phosphoglucomutase | D-Glucose 1-phosphate <-> D-Glucose 6-phosphate | cytosol | 5.4.2.2, 5.4.2.5, 5.4.2.8 | - | -
HEXb: ATPD-glucose 6-phosphotransferase | ATP + beta D-glucose -> ADP + beta-D-glucose 6-phosphate + H+ | cytosol | - | g.216026.CDS.1201 | -
PEPCK: Phosphoenolpyruvate Carboxykinase (GTP) | GTP + Oxaloacetate -> CO2 + GDP + Phosphoenolpyruvate | cytosol | - | g.216026.CDS.4721 | -
PFK_2: Phosphofructokinase | ATP + D-Tagatose 6-phosphate -> ADP + H+ + D-Tagatose 1,6-biphosphate | cytosol | 2.7.1.11, 2.7.1.144, 2.7.1.56 | g.216026.CDS.1000 | -
PGM: Phosphoglycerate Mutase | D-Glycerate 2-phosphate <-> 3-Phospho-D-glycerate | cytosol | 5.4.2.1, 5.4.2.11, 5.4.2.12 | (g.216026.CDS.3246 or g.216026.CDS.1044) or g.216026.CDS.607 | -